Monobactam biosynthesis - Acinetobacter baumannii BJAB0868
KEGG pathway abaj00261
Organism: Acinetobacter baumannii BJAB0868 (Prokaryotes > Bacteria > other Gammaproteobacteria > Acinetobacter)
Projected from a reference pathway through KEGG orthologs, so not all of it need apply to this organism.
Only part of this genome's gene assignments is listed here.
Class: Metabolism > Biosynthesis of other secondary metabolites

[Reactions]
L-Aspartate => 4-Phospho-L-aspartate. ATP + L-Aspartate <=> ADP + 4-Phospho-L-aspartate (R00480, EC 2.7.2.4). Catalysed by aspartate kinase: BJAB0868_01269.
Sulfate => Adenylyl sulfate. ATP + Sulfate <=> Diphosphate + Adenylyl sulfate (R00529, EC 2.7.7.4). Catalysed by sulfate adenylyltransferase subunit 1: BJAB0868_01114; sulfate adenylyltransferase subunit 2: BJAB0868_01113.
Pyruvate + L-Aspartate 4-semialdehyde => (2S,4S)-4-Hydroxy-2,3,4,5-tetrahydrodipicolinate. L-Aspartate 4-semialdehyde + Pyruvate <=> (2S,4S)-4-Hydroxy-2,3,4,5-tetrahydrodipicolinate + H2O (R10147, EC 4.3.3.7). Catalysed by 4-hydroxy-tetrahydrodipicolinate synthase: BJAB0868_00243, BJAB0868_01019, BJAB0868_03668.
(2S,4S)-4-Hydroxy-2,3,4,5-tetrahydrodipicolinate => 2,3,4,5-Tetrahydrodipicolinate. 2,3,4,5-Tetrahydrodipicolinate + NAD+ + H2O <=> (2S,4S)-4-Hydroxy-2,3,4,5-tetrahydrodipicolinate + NADH + H+ (R04198, EC 1.17.1.8). Catalysed by 4-hydroxy-tetrahydrodipicolinate reductase: BJAB0868_03691.
(2S,4S)-4-Hydroxy-2,3,4,5-tetrahydrodipicolinate => 2,3,4,5-Tetrahydrodipicolinate. 2,3,4,5-Tetrahydrodipicolinate + NADP+ + H2O <=> (2S,4S)-4-Hydroxy-2,3,4,5-tetrahydrodipicolinate + NADPH + H+ (R04199, EC 1.17.1.8). Catalysed by 4-hydroxy-tetrahydrodipicolinate reductase: BJAB0868_03691.

[Other genes on the map]
BJAB0868_00486: Aspartate-semialdehyde dehydrogenase [K00133; EC 1.2.1.11]
